Nitrotoluene degradation - Halomonas sp. M1
KEGG pathway hamz00633
Organism: Halomonas sp. M1 (Prokaryotes > Bacteria > other Gammaproteobacteria > Halomonas)
Derived from the reference map by orthology, which does not show that the pathway is active here.
Only part of this genome's gene assignments is listed here.
Class: Metabolism > Xenobiotics biodegradation and metabolism

[Reactions]
- Trinitrotoluene => 4-Hydroxylamino-2,6-dinitrotoluene. Trinitrotoluene + 2 NADPH + 2 H+ <=> 4-Hydroxylamino-2,6-dinitrotoluene + 2 NADP+ + H2O (R08014, EC 1.-.-.-). Catalysed by N-ethylmaleimide reductase: P8S55_09105.
- Trinitrotoluene => 4-Hydroxylamino-2,6-dinitrotoluene. Trinitrotoluene + 2 NADH + 2 H+ <=> 4-Hydroxylamino-2,6-dinitrotoluene + 2 NAD+ + H2O (R08017, EC 1.-.-.-). Catalysed by N-ethylmaleimide reductase: P8S55_09105.
- Trinitrotoluene => 2-Hydroxylamino-4,6-dinitrotoluene. Trinitrotoluene + 2 NADH + 2 H+ <=> 2-Hydroxylamino-4,6-dinitrotoluene + 2 NAD+ + H2O (R08042, EC 1.-.-.-). Catalysed by N-ethylmaleimide reductase: P8S55_09105.
